# Biosynthesis of secondary metabolites - Halobacterium sp. GSL-19 (part 2 of 2)
KEGG pathway hags01110
Organism: Halobacterium sp. GSL-19 (Prokaryotes > Archaea > Methanobacteriota > Halobacterium)
Genes are placed on KEGG's reference pathway by orthology. The organism may not use every step.

## Further reactions
trans,trans-Farnesyl diphosphate <=> di-trans,poly-cis-Undecaprenyl diphosphate. trans,trans-Farnesyl diphosphate + 8 Isopentenyl diphosphate <=> di-trans,poly-cis-Undecaprenyl diphosphate + 8 Diphosphate (R06447, EC 2.5.1.31). Catalysed by undecaprenyl diphosphate synthase: JT689_08520.
Acetyl-CoA <=> Malonyl-CoA. ATP + Acetyl-CoA + HCO3- <=> ADP + Orthophosphate + Malonyl-CoA (R00742, EC 6.4.1.2). Catalysed by acetyl-CoA/propionyl-CoA/long-chain acyl-CoA carboxylase, biotin carboxylase, biotin carboxyl carrier protein: JT689_07550; acetyl-CoA/propionyl-CoA carboxylase carboxyl transferase subunit: JT689_07540; acetyl-CoA/propionyl-CoA carboxylase, PccX subunit: JT689_07545.
Acetaldehyde <=> Acetate. Acetaldehyde + NAD+ + H2O <=> Acetate + NADH + H+ (R00710, EC 1.2.1.3). Catalysed by aldehyde dehydrogenase (NAD+): JT689_04460, JT689_11610.
Acetate <=> Acetyl-CoA. ATP + Acetate + CoA <=> AMP + Diphosphate + Acetyl-CoA (R00235, EC 6.2.1.1). Catalysed by acetyl-CoA synthetase: JT689_03305, acs (JT689_05320).
Propanoyl-CoA + Acetyl-CoA <=> 2-Methylacetoacetyl-CoA. Propanoyl-CoA + Acetyl-CoA <=> CoA + 2-Methylacetoacetyl-CoA (R00927, EC 2.3.1.16). Catalysed by acetyl-CoA acyltransferase: JT689_09635.
Malonyl-CoA <=> Dodecanoyl-[acyl-carrier protein]. Malonyl-CoA + Acetyl-CoA <=> Dodecanoyl-[acyl-carrier protein] (R11671). Catalysed by 3-oxoacyl-[acyl-carrier protein] reductase: JT689_10050.
L-Aspartate <=> Oxaloacetate. L-Aspartate + 2-Oxoglutarate <=> Oxaloacetate + L-Glutamate (R00355, EC 2.6.1.1). Catalysed by aspartate aminotransferase: JT689_03375, JT689_03900.
Glycerone phosphate <=> sn-Glycerol 1-phosphate. sn-Glycerol 1-phosphate + NAD+ <=> Glycerone phosphate + NADH + H+ (R05679, EC 1.1.1.261). Catalysed by glycerol-1-phosphate dehydrogenase [NAD(P)+]: JT689_02995.
sn-Glycerol 1-phosphate <=> 3-(O-Geranylgeranyl)-sn-glycerol 1-phosphate. Geranylgeranyl diphosphate + sn-Glycerol 1-phosphate <=> Diphosphate + 3-(O-Geranylgeranyl)-sn-glycerol 1-phosphate (R04158, EC 2.5.1.41). Catalysed by phosphoglycerol geranylgeranyltransferase: JT689_02430, JT689_09055.
3-(O-Geranylgeranyl)-sn-glycerol 1-phosphate <=> 2,3-Bis-(O-geranylgeranyl)-sn-glycerol 1-phosphate. Geranylgeranyl diphosphate + 3-(O-Geranylgeranyl)-sn-glycerol 1-phosphate <=> Diphosphate + 2,3-Bis-(O-geranylgeranyl)-sn-glycerol 1-phosphate (R04520, EC 2.5.1.42). Catalysed by geranylgeranylglycerol-phosphate geranylgeranyltransferase: JT689_03835.
2,3-Bis-(O-geranylgeranyl)-sn-glycerol 1-phosphate <=> CDP-2,3-bis-(O-geranylgeranyl)-sn-glycerol. CTP + 2,3-Bis-(O-geranylgeranyl)-sn-glycerol 1-phosphate <=> Diphosphate + CDP-2,3-bis-(O-geranylgeranyl)-sn-glycerol (R08966, EC 2.7.7.67). Catalysed by CDP-2,3-bis-(O-geranylgeranyl)-sn-glycerol synthase: JT689_09865.
CDP-2,3-bis-(O-geranylgeranyl)-sn-glycerol <=> 2,3-Bis-(O-geranylgeranyl)-sn-glycero-1-phospho-L-serine. CDP-2,3-bis-(O-geranylgeranyl)-sn-glycerol + L-Serine <=> CMP + 2,3-Bis-(O-geranylgeranyl)-sn-glycero-1-phospho-L-serine (R10255, EC 2.7.8.38). Catalysed by archaetidylserine synthase: JT689_04500.
2,3-Bis-(O-geranylgeranyl)-sn-glycerol 1-phosphate <=> 2,3-Bis-(O-phytanyl)-sn-glycerol 1-phosphate. 2,3-Bis-(O-phytanyl)-sn-glycerol 1-phosphate + 8 NAD+ <=> 2,3-Bis-(O-geranylgeranyl)-sn-glycerol 1-phosphate + 8 NADH + 8 H+ (R10325, EC 1.3.1.101). Catalysed by digeranylgeranylglycerophospholipid reductase: JT689_03235.
2,3-Bis-(O-geranylgeranyl)-sn-glycerol 1-phosphate <=> 2,3-Bis-(O-phytanyl)-sn-glycerol 1-phosphate. 2,3-Bis-(O-phytanyl)-sn-glycerol 1-phosphate + 8 NADP+ <=> 2,3-Bis-(O-geranylgeranyl)-sn-glycerol 1-phosphate + 8 NADPH + 8 H+ (R10326, EC 1.3.1.101). Catalysed by digeranylgeranylglycerophospholipid reductase: JT689_03235.
2,3-Bis-(O-geranylgeranyl)-sn-glycerol 1-phosphate <=> 2,3-Bis-(O-phytanyl)-sn-glycerol 1-phosphate. 2,3-Bis-(O-phytanyl)-sn-glycerol 1-phosphate + Acceptor <=> 2,3-Bis-(O-geranylgeranyl)-sn-glycerol 1-phosphate + Reduced acceptor (R10331, EC 1.3.7.11). Catalysed by digeranylgeranylglycerophospholipid reductase: JT689_03235.
Glycerone phosphate <=> sn-Glycerol 1-phosphate. sn-Glycerol 1-phosphate + NADP+ <=> Glycerone phosphate + NADPH + H+ (R05680, EC 1.1.1.261). Catalysed by glycerol-1-phosphate dehydrogenase [NAD(P)+]: JT689_02995.
Pyruvate <=> Phosphoenolpyruvate. ATP + Pyruvate + H2O <=> AMP + Phosphoenolpyruvate + Orthophosphate (R00199, EC 2.7.9.2). Catalysed by pyruvate, water dikinase: ppsA (JT689_02720).
Pyruvate <=> Phosphoenolpyruvate. ATP + Pyruvate <=> ADP + Phosphoenolpyruvate (R00200, EC 2.7.1.40). Catalysed by pyruvate kinase: pyk (JT689_02700).
Pyruvate <=> Acetyl-CoA. Pyruvate + CoA + NAD+ <=> Acetyl-CoA + CO2 + NADH + H+ (R00209, EC 1.2.1.104). Catalysed by pyruvate dehydrogenase E1 component subunit alpha: JT689_09090, pdhA (JT689_10295); pyruvate dehydrogenase E1 component subunit beta: JT689_10300; dihydrolipoyl dehydrogenase: lpdA; pyruvate dehydrogenase E2 component (dihydrolipoyllysine-residue acetyltransferase): JT689_10305.
Pyruvate <=> Acetyl-CoA. 2 Reduced ferredoxin + Acetyl-CoA + CO2 + 2 H+ <=> 2 Oxidized ferredoxin + Pyruvate + CoA (R01196, EC 1.2.7.1, 1.2.7.11). Catalysed by pyruvate ferredoxin oxidoreductase alpha subunit: JT689_05910; pyruvate ferredoxin oxidoreductase beta subunit: JT689_05905; 2-oxoglutarate/2-oxoacid ferredoxin oxidoreductase subunit alpha: JT689_03265; 2-oxoglutarate/2-oxoacid ferredoxin oxidoreductase subunit beta: JT689_03260.
Sinapyl alcohol <=> Syringyl lignin (R03919, EC 1.11.1.21). Catalysed by catalase-peroxidase: katG (JT689_00575).
L-Tyrosine <=> 3-(4-Hydroxyphenyl)pyruvate. L-Tyrosine + 2-Oxoglutarate <=> 3-(4-Hydroxyphenyl)pyruvate + L-Glutamate (R00734, EC 2.6.1.1, 2.6.1.9). Catalysed by aspartate aminotransferase: JT689_03375, JT689_03900; histidinol-phosphate aminotransferase: JT689_05475.
L-Tyrosine <=> Tyramine. L-Tyrosine <=> Tyramine + CO2 (R00736, EC 4.1.1.25). Catalysed by tyrosine decarboxylase / aspartate 1-decarboxylase: mfnA.
Coniferyl alcohol <=> Guaiacyl lignin (R02596, EC 1.11.1.21). Catalysed by catalase-peroxidase: katG.
4-Coumaryl alcohol <=> p-Hydroxyphenyl lignin (R04007, EC 1.11.1.21). Catalysed by catalase-peroxidase: katG.
2-Oxoglutarate <=> Succinyl-CoA. 2 Reduced ferredoxin + Succinyl-CoA + CO2 + 2 H+ <=> 2 Oxidized ferredoxin + 2-Oxoglutarate + CoA (R01197, EC 1.2.7.11, 1.2.7.3). Catalysed by 2-oxoglutarate/2-oxoacid ferredoxin oxidoreductase subunit alpha: JT689_03265; 2-oxoglutarate/2-oxoacid ferredoxin oxidoreductase subunit beta: JT689_03260.
2-Oxoglutarate <=> Succinyl-CoA. 2-Oxoglutarate + CoA + NAD+ <=> Succinyl-CoA + CO2 + NADH + H+ (R08549, EC 1.2.1.105). Catalysed by dihydrolipoyl dehydrogenase: lpdA.
L-Glutamate + L-Aspartate 4-semialdehyde <=> 2-Oxoglutarate + L-2,4-Diaminobutanoate (R06977, EC 2.6.1.76). Catalysed by diaminobutyrate-2-oxoglutarate transaminase: JT689_00330.
Links L-2,4-Diaminobutanoate and 1,3-Diaminopropane. L-2,4-Diaminobutanoate <=> 1,3-Diaminopropane + CO2 (R07650, EC 4.1.1.86). Catalysed by L-2,4-diaminobutyrate decarboxylase: JT689_00335.
Protoporphyrin <=> Magnesium protoporphyrin. ATP + Protoporphyrin + Magnesium cation + H2O <=> ADP + Orthophosphate + Magnesium protoporphyrin + 2 H+ (R03877, EC 6.6.1.1). Catalysed by magnesium chelatase subunit D: JT689_07700.
Heme <=> Heme O. Heme + H2O + trans,trans-Farnesyl diphosphate <=> Heme O + Diphosphate (R07411, EC 2.5.1.141). Catalysed by heme o synthase: cyoE (JT689_04040).
Heme O <=> Heme A. Heme O + H2O + 2 Acceptor <=> Heme A + 2 Reduced acceptor (R07412, EC 1.17.99.9). Catalysed by heme a synthase: JT689_07895.
3-Phospho-D-glycerate <=> 3-Phospho-D-glyceroyl phosphate. ATP + 3-Phospho-D-glycerate <=> ADP + 3-Phospho-D-glyceroyl phosphate (R01512, EC 2.7.2.3). Catalysed by phosphoglycerate kinase: pgk (JT689_06285).
3-Phospho-D-glycerate <=> 3-Phosphonooxypyruvate. 3-Phospho-D-glycerate + NAD+ <=> 3-Phosphonooxypyruvate + NADH + H+ (R01513, EC 1.1.1.95). Catalysed by D-3-phosphoglycerate dehydrogenase / 2-oxoglutarate reductase: JT689_01860, JT689_11245.
L-Serine <=> Pyruvate. L-Serine <=> Pyruvate + Ammonia (R00220, EC 4.3.1.19). Catalysed by threonine dehydratase: ilvA (JT689_09790).
L-Serine <=> O-Phospho-L-serine. O-Phospho-L-serine + H2O <=> L-Serine + Orthophosphate (R00582, EC 3.1.3.3). Catalysed by phosphoserine phosphatase: serB (JT689_11240).
L-Cystathionine <=> L-Cysteine. L-Cystathionine + H2O <=> L-Cysteine + Ammonia + 2-Oxobutanoate (R01001, EC 4.4.1.1). Catalysed by cystathionine gamma-lyase: JT689_04550, JT689_06095.
2-Oxo-5-methylthiopentanoic acid <=> Homomethionine. 2-Oxo-5-methylthiopentanoic acid + L-Amino acid <=> Homomethionine + 2-Oxo acid (R08622, EC 2.6.1.-). Catalysed by branched-chain amino acid aminotransferase: JT689_02920, JT689_09880.
L-Homocysteine <=> L-Methionine. 5-Methyltetrahydropteroyltri-L-glutamate + L-Homocysteine <=> Tetrahydropteroyltri-L-glutamate + L-Methionine (R04405, EC 2.1.1.14). Catalysed by 5-methyltetrahydropteroyltriglutamate--homocysteine methyltransferase: JT689_06055.
2-Phospho-D-glycerate <=> Phosphoenolpyruvate. 2-Phospho-D-glycerate <=> Phosphoenolpyruvate + H2O (R00658, EC 4.2.1.11). Catalysed by enolase 1/2/3: eno (JT689_05980).
2-Phospho-D-glycerate <=> 3-Phospho-D-glycerate (R01518, EC 5.4.2.12). Catalysed by 2,3-bisphosphoglycerate-independent phosphoglycerate mutase: JT689_08935.
Ammonia <=> Carbamoyl phosphate. ATP + Ammonia + HCO3- <=> ADP + Carbamoyl phosphate + H2O (R00150, EC 2.7.2.2). Catalysed by carbamate kinase: arcC (JT689_00670).
Ammonia <=> L-Glutamine. L-Glutamine + H2O <=> L-Glutamate + Ammonia (R00256, EC 3.5.1.2, 6.3.5.5). Catalysed by carbamoyl-phosphate synthase large subunit: carB; carbamoyl-phosphate synthase small subunit: carA; phosphoribosylformylglycinamidine synthase subunit PurQ / glutaminase: purQ (JT689_09165).
L-Proline <=> (S)-1-Pyrroline-5-carboxylate. L-Proline + Quinone <=> (S)-1-Pyrroline-5-carboxylate + Hydroquinone (R01253, EC 1.5.5.2). Catalysed by proline dehydrogenase: JT689_09870.
ATP + Glycerol <=> ADP + sn-Glycerol 3-phosphate (R00847, EC 2.7.1.30). Catalysed by glycerol kinase: glpK (JT689_09250).
Links D-Glyceraldehyde and D-Glycerate. D-Glyceraldehyde + NAD+ + H2O <=> D-Glycerate + NADH + H+ (R01752, EC 1.2.1.3). Catalysed by aldehyde dehydrogenase (NAD+): JT689_04460, JT689_11610.
Phosphatidylserine <=> Phosphatidylethanolamine. Phosphatidylserine <=> Phosphatidylethanolamine + CO2 (R02055, EC 4.1.1.65). Catalysed by phosphatidylserine decarboxylase: JT689_10450.
ADP <=> ATP. ATP + NDP <=> ADP + Nucleoside triphosphate (R00331, EC 2.7.4.6). Catalysed by nucleoside-diphosphate kinase: ndk (JT689_06050).
sn-Glycerol 3-phosphate <=> Glycerone phosphate. sn-Glycerol 3-phosphate + FAD <=> Glycerone phosphate + FADH2 (R00848, EC 1.1.5.3). Catalysed by glycerol-3-phosphate dehydrogenase: JT689_05645, glpA (JT689_09255); glycerol-3-phosphate dehydrogenase subunit B: glpB (JT689_09260); glycerol-3-phosphate dehydrogenase subunit C: JT689_09265.
D-Fructose 1,6-bisphosphate <=> Glycerone phosphate + D-Glyceraldehyde 3-phosphate (R01068, EC 4.1.2.13). Catalysed by fructose-bisphosphate aldolase, class I: JT689_04120; fructose-bisphosphate aldolase / 2-amino-3,7-dideoxy-D-threo-hept-6-ulosonate synthase: JT689_02635.
D-Glyceraldehyde 3-phosphate <=> Glycerone phosphate (R01015, EC 5.3.1.1). Catalysed by triosephosphate isomerase (TIM): tpiA (JT689_05455).
D-Glyceraldehyde 3-phosphate <=> 3-Phospho-D-glyceroyl phosphate. D-Glyceraldehyde 3-phosphate + Orthophosphate + NAD+ <=> 3-Phospho-D-glyceroyl phosphate + NADH + H+ (R01061, EC 1.2.1.59). Catalysed by glyceraldehyde-3-phosphate dehydrogenase (NAD(P)+) (phosphorylating): JT689_01830.
D-Glyceraldehyde 3-phosphate <=> 3-Phospho-D-glyceroyl phosphate. D-Glyceraldehyde 3-phosphate + Orthophosphate + NADP+ <=> 3-Phospho-D-glyceroyl phosphate + NADPH + H+ (R01063, EC 1.2.1.59). Catalysed by glyceraldehyde-3-phosphate dehydrogenase (NAD(P)+) (phosphorylating): JT689_01830.
D-Ribose 5-phosphate <=> 5-Phospho-alpha-D-ribose 1-diphosphate. ATP + D-Ribose 5-phosphate <=> AMP + 5-Phospho-alpha-D-ribose 1-diphosphate (R01049, EC 2.7.6.1). Catalysed by ribose-phosphate pyrophosphokinase: JT689_10240.
D-Ribose 5-phosphate <=> D-Ribulose 5-phosphate (R01056, EC 5.3.1.6). Catalysed by ribose 5-phosphate isomerase A: rpiA (JT689_10520).
D-Fructose 6-phosphate <=> D-Fructose 1,6-bisphosphate. D-Fructose 1,6-bisphosphate + H2O <=> D-Fructose 6-phosphate + Orthophosphate (R00762, EC 3.1.3.11). Catalysed by fructose-1,6-bisphosphatase I: JT689_04125.
L-Aspartate 4-semialdehyde + 6-Deoxy-5-ketofructose 1-phosphate <=> 2-Amino-3,7-dideoxy-D-threo-hept-6-ulosonic acid. L-Aspartate 4-semialdehyde + 6-Deoxy-5-ketofructose 1-phosphate <=> 2-Amino-3,7-dideoxy-D-threo-hept-6-ulosonic acid + Hydroxypyruvaldehyde phosphate (R08568, EC 2.2.1.10). Catalysed by fructose-bisphosphate aldolase / 2-amino-3,7-dideoxy-D-threo-hept-6-ulosonate synthase: JT689_02635.
2-Amino-3,7-dideoxy-D-threo-hept-6-ulosonic acid <=> 3-Dehydroquinate. 2-Amino-3,7-dideoxy-D-threo-hept-6-ulosonic acid + H2O + NAD+ <=> 3-Dehydroquinate + Ammonia + NADH + H+ (R08569, EC 1.4.1.24). Catalysed by 3-dehydroquinate synthase II: JT689_02645.
2-Oxoadipate <=> Glutaryl-CoA. 2-Oxoadipate + CoA + NAD+ <=> Glutaryl-CoA + CO2 + NADH + H+ (R01933, EC 1.2.1.-). Catalysed by dihydrolipoyl dehydrogenase: lpdA.
Glutaryl-CoA <=> Crotonoyl-CoA. Glutaryl-CoA + Electron-transferring flavoprotein <=> Crotonoyl-CoA + Reduced electron-transferring flavoprotein + CO2 (R02488, EC 1.3.8.6). Catalysed by glutaryl-CoA dehydrogenase: JT689_11530.
Indole <=> L-Tryptophan. L-Serine + Indole <=> L-Tryptophan + H2O (R00674, EC 4.2.1.20). Catalysed by tryptophan synthase alpha chain: JT689_02630; tryptophan synthase beta chain: trpB.
L-Arginine <=> L-Citrulline. L-Arginine + H2O <=> L-Citrulline + Ammonia (R00552, EC 3.5.3.6). Catalysed by arginine deiminase: arcA (JT689_00675).
L-Arginine <=> Agmatine. L-Arginine <=> Agmatine + CO2 (R00566, EC 4.1.1.19). Catalysed by arginine decarboxylase: JT689_09395.
Agmatine <=> Putrescine. Agmatine + H2O <=> Putrescine + Urea (R01157, EC 3.5.3.11). Catalysed by agmatinase: speB (JT689_08460).
Propanoyl-CoA <=> (S)-Methylmalonyl-CoA. ATP + Propanoyl-CoA + HCO3- <=> ADP + Orthophosphate + (S)-Methylmalonyl-CoA (R01859, EC 6.4.1.3). Catalysed by acetyl-CoA/propionyl-CoA/long-chain acyl-CoA carboxylase, biotin carboxylase, biotin carboxyl carrier protein: JT689_07550; acetyl-CoA/propionyl-CoA carboxylase carboxyl transferase subunit: JT689_07540; acetyl-CoA/propionyl-CoA carboxylase, PccX subunit: JT689_07545.
Prephenate <=> 3-(4-Hydroxyphenyl)pyruvate. Prephenate + NAD+ <=> 3-(4-Hydroxyphenyl)pyruvate + CO2 + NADH + H+ (R01728, EC 1.3.1.12). Catalysed by prephenate dehydrogenase: JT689_06370.
Isocitrate <=> Oxalosuccinate. Isocitrate + NADP+ <=> Oxalosuccinate + NADPH + H+ (R01899, EC 1.1.1.42). Catalysed by isocitrate dehydrogenase: icd (JT689_08880).
Oxalosuccinate <=> 2-Oxoglutarate. Oxalosuccinate <=> 2-Oxoglutarate + CO2 (R00268, EC 1.1.1.42). Catalysed by isocitrate dehydrogenase: icd.
(S)-Malate <=> Fumarate. (S)-Malate <=> Fumarate + H2O (R01082, EC 4.2.1.2). Catalysed by fumarate hydratase, class II: JT689_06845.
D-Glucose 1-phosphate <=> alpha-D-Glucose 6-phosphate (R00959, EC 5.4.2.2). Catalysed by phosphomannomutase / phosphoglucomutase: glmM.
alpha-D-Glucose 6-phosphate <=> beta-D-Glucose 6-phosphate (R02739, EC 5.3.1.9). Catalysed by glucose-6-phosphate isomerase: JT689_09355.
6-Phospho-D-gluconate <=> D-Ribulose 5-phosphate. 6-Phospho-D-gluconate + NADP+ <=> D-Ribulose 5-phosphate + CO2 + NADPH + H+ (R01528, EC 1.1.1.44). Catalysed by 6-phosphogluconate dehydrogenase: JT689_11765.
6-Phospho-D-gluconate <=> D-Ribulose 5-phosphate. 6-Phospho-D-gluconate + NAD+ <=> D-Ribulose 5-phosphate + CO2 + NADH + H+ (R10221, EC 1.1.1.343). Catalysed by 6-phosphogluconate dehydrogenase: JT689_11765.
beta-D-Glucose 6-phosphate <=> D-Glucono-1,5-lactone 6-phosphate. beta-D-Glucose 6-phosphate + NAD+ <=> D-Glucono-1,5-lactone 6-phosphate + NADH + H+ (R10907, EC 1.1.1.388). Catalysed by NAD+ dependent glucose-6-phosphate dehydrogenase: JT689_01935.
alpha-D-Glucose 6-phosphate <=> beta-D-Fructose 6-phosphate (R02740, EC 5.3.1.9). Catalysed by glucose-6-phosphate isomerase: JT689_09355.
alpha-D-Glucose 6-phosphate <=> D-Fructose 6-phosphate (R13199, EC 5.3.1.9). Catalysed by glucose-6-phosphate isomerase: JT689_09355.
D-Glucose 1-phosphate <=> D-Glucose 6-phosphate (R08639, EC 5.4.2.2). Catalysed by phosphomannomutase / phosphoglucomutase: glmM.
D-Glucose 6-phosphate <=> D-Glucose. ATP + D-Glucose <=> ADP + D-Glucose 6-phosphate (R00299, EC 2.7.1.2). Catalysed by glucokinase: JT689_12080.
D-Glucose <=> D-Glucono-1,5-lactone. D-Glucose + Quinone <=> D-Glucono-1,5-lactone + Hydroquinone (R00305, EC 1.1.5.9). Catalysed by glucose dehydrogenase: JT689_05485.
D-Glucose 6-phosphate <=> D-Fructose 6-phosphate (R00771, EC 5.3.1.9). Catalysed by glucose-6-phosphate isomerase: JT689_09355.
1D-myo-Inositol 3-phosphate <=> myo-Inositol. 1D-myo-Inositol 3-phosphate + H2O <=> myo-Inositol + Orthophosphate (R01187, EC 3.1.3.25). Catalysed by myo-inositol-1(or 4)-monophosphatase: JT689_06930.
L-Homoserine <=> O-Succinyl-L-homoserine. Succinyl-CoA + L-Homoserine <=> CoA + O-Succinyl-L-homoserine (R01777, EC 2.3.1.46). Catalysed by homoserine O-acetyltransferase/O-succinyltransferase: metX (JT689_11225).
Succinate <=> Succinyl-CoA. ATP + Succinate + CoA <=> ADP + Orthophosphate + Succinyl-CoA (R00405, EC 6.2.1.5). Catalysed by succinyl-CoA synthetase alpha subunit: sucD (JT689_07595); succinyl-CoA synthetase beta subunit: sucC (JT689_07590).
Succinate <=> Fumarate. Quinone + Succinate <=> Hydroquinone + Fumarate (R02164, EC 1.3.5.1). Catalysed by succinate dehydrogenase flavoprotein subunit: JT689_06650; succinate dehydrogenase iron-sulfur subunit: JT689_06655; succinate dehydrogenase cytochrome b subunit: sdhC (JT689_06665); succinate dehydrogenase membrane anchor subunit: JT689_06660.
Succinate <=> Succinyl-CoA. Succinyl-CoA + Acetate <=> Acetyl-CoA + Succinate (R10343, EC 2.8.3.18). Catalysed by succinyl-CoA:acetate CoA-transferase: JT689_10600.
L-Threonine <=> Glycine. L-Threonine <=> Glycine + Acetaldehyde (R00751, EC 4.1.2.48). Catalysed by threonine aldolase: JT689_11325.
L-Threonine <=> 2-Oxobutanoate. L-Threonine <=> 2-Oxobutanoate + Ammonia (R00996, EC 4.3.1.19). Catalysed by threonine dehydratase: ilvA.
AMP <=> ADP. ATP + AMP <=> 2 ADP (R00127, EC 2.7.4.3). Catalysed by adenylate kinase: JT689_08295; adenylate kinase: JT689_05470.
IMP <=> 1-(5'-Phosphoribosyl)-5-formamido-4-imidazolecarboxamide. IMP + H2O <=> 1-(5'-Phosphoribosyl)-5-formamido-4-imidazolecarboxamide (R01127, EC 3.5.4.10). Catalysed by IMP cyclohydrolase: purO (JT689_11030).
IMP <=> Xanthosine 5'-phosphate. IMP + NAD+ + H2O <=> Xanthosine 5'-phosphate + NADH + H+ (R01130, EC 1.1.1.205). Catalysed by IMP dehydrogenase: guaB (JT689_05345).
Xanthosine 5'-phosphate <=> Xanthosine. Xanthosine 5'-phosphate + H2O <=> Xanthosine + Orthophosphate (R02719, EC 3.1.3.5). Catalysed by 5'/3'-nucleotidase: surE (JT689_06395).
L-Asparagine <=> L-Aspartate. L-Asparagine + H2O <=> L-Aspartate + Ammonia (R00485, EC 3.5.1.1). Catalysed by L-asparaginase / beta-aspartyl-peptidase: JT689_08875.
L-Asparagine <=> L-Aspartate. ATP + L-Aspartate + L-Glutamine + H2O <=> AMP + Diphosphate + L-Asparagine + L-Glutamate (R00578, EC 6.3.5.4). Catalysed by asparagine synthase (glutamine-hydrolysing): JT689_04825.
5-Phosphoribosylamine <=> 5-Phospho-alpha-D-ribose 1-diphosphate. 5-Phosphoribosylamine + Diphosphate + L-Glutamate <=> L-Glutamine + 5-Phospho-alpha-D-ribose 1-diphosphate + H2O (R01072, EC 2.4.2.14). Catalysed by amidophosphoribosyltransferase: purF (JT689_07400).
L-Leucine <=> 4-Methyl-2-oxopentanoate. L-Leucine + 2-Oxoglutarate <=> 4-Methyl-2-oxopentanoate + L-Glutamate (R01090, EC 2.6.1.42). Catalysed by branched-chain amino acid aminotransferase: JT689_02920, JT689_09880.
beta-D-Glucose <=> beta-D-Glucose 6-phosphate. ATP + beta-D-Glucose <=> ADP + beta-D-Glucose 6-phosphate (R01600, EC 2.7.1.2). Catalysed by glucokinase: JT689_12080.
alpha-D-Glucose <=> alpha-D-Glucose 6-phosphate. ATP + alpha-D-Glucose <=> ADP + alpha-D-Glucose 6-phosphate (R01786, EC 2.7.1.2). Catalysed by glucokinase: JT689_12080.
(S)-3-Hydroxybutanoyl-CoA <=> Crotonoyl-CoA. (S)-3-Hydroxybutanoyl-CoA <=> Crotonoyl-CoA + H2O (R03026, EC 4.2.1.150). Catalysed by short-chain-enoyl-CoA hydratase: JT689_03080.
5-Phosphoribosylamine <=> 5'-Phosphoribosylglycinamide. ATP + 5-Phosphoribosylamine + Glycine <=> ADP + Orthophosphate + 5'-Phosphoribosylglycinamide (R04144, EC 6.3.4.13). Catalysed by phosphoribosylamine---glycine ligase: purD (JT689_06645).
5'-Phosphoribosylglycinamide <=> 5'-Phosphoribosyl-N-formylglycinamide. 10-Formyltetrahydrofolate + 5'-Phosphoribosylglycinamide <=> Tetrahydrofolate + 5'-Phosphoribosyl-N-formylglycinamide (R04325, EC 2.1.2.2). Catalysed by phosphoribosylglycinamide/phosphoribosylaminoimidazolecarboxamide formyltransferase: JT689_03025.
5'-Phosphoribosyl-N-formylglycinamide <=> 2-(Formamido)-N1-(5'-phosphoribosyl)acetamidine. ATP + 5'-Phosphoribosyl-N-formylglycinamide + L-Glutamine + H2O <=> ADP + Orthophosphate + 2-(Formamido)-N1-(5'-phosphoribosyl)acetamidine + L-Glutamate (R04463, EC 6.3.5.3). Catalysed by phosphoribosylformylglycinamidine synthase subunit PurS: purS (JT689_09170); phosphoribosylformylglycinamidine synthase subunit PurQ / glutaminase: purQ; phosphoribosylformylglycinamidine synthase subunit PurL: purL (JT689_04815).
2-(Formamido)-N1-(5'-phosphoribosyl)acetamidine <=> Aminoimidazole ribotide. ATP + 2-(Formamido)-N1-(5'-phosphoribosyl)acetamidine <=> ADP + Orthophosphate + Aminoimidazole ribotide (R04208, EC 6.3.3.1). Catalysed by phosphoribosylformylglycinamidine cyclo-ligase: JT689_04865.
Aminoimidazole ribotide <=> 5-Carboxyamino-1-(5-phospho-D-ribosyl)imidazole. ATP + Aminoimidazole ribotide + HCO3- <=> ADP + Orthophosphate + 5-Carboxyamino-1-(5-phospho-D-ribosyl)imidazole (R07404, EC 6.3.4.18). Catalysed by 5-(carboxyamino)imidazole ribonucleotide synthase: JT689_03915.
5-Carboxyamino-1-(5-phospho-D-ribosyl)imidazole <=> 1-(5-Phospho-D-ribosyl)-5-amino-4-imidazolecarboxylate (R07405, EC 5.4.99.18). Catalysed by 5-(carboxyamino)imidazole ribonucleotide mutase: purE (JT689_03920).
1-(5-Phospho-D-ribosyl)-5-amino-4-imidazolecarboxylate <=> 1-(5'-Phosphoribosyl)-5-amino-4-(N-succinocarboxamide)-imidazole. ATP + 1-(5-Phospho-D-ribosyl)-5-amino-4-imidazolecarboxylate + L-Aspartate <=> ADP + Orthophosphate + 1-(5'-Phosphoribosyl)-5-amino-4-(N-succinocarboxamide)-imidazole (R04591, EC 6.3.2.6). Catalysed by phosphoribosylaminoimidazole-succinocarboxamide synthase: JT689_09135.
1-(5'-Phosphoribosyl)-5-amino-4-(N-succinocarboxamide)-imidazole <=> 1-(5'-Phosphoribosyl)-5-amino-4-imidazolecarboxamide. 1-(5'-Phosphoribosyl)-5-amino-4-(N-succinocarboxamide)-imidazole <=> Fumarate + 1-(5'-Phosphoribosyl)-5-amino-4-imidazolecarboxamide (R04559, EC 4.3.2.2). Catalysed by adenylosuccinate lyase: purB (JT689_03030).
1-(5'-Phosphoribosyl)-5-amino-4-imidazolecarboxamide <=> 1-(5'-Phosphoribosyl)-5-formamido-4-imidazolecarboxamide. 10-Formyltetrahydrofolate + 1-(5'-Phosphoribosyl)-5-amino-4-imidazolecarboxamide <=> Tetrahydrofolate + 1-(5'-Phosphoribosyl)-5-formamido-4-imidazolecarboxamide (R04560, EC 2.1.2.3). Catalysed by phosphoribosylglycinamide/phosphoribosylaminoimidazolecarboxamide formyltransferase: JT689_03025.
Very-long-chain acyl-CoA <=> Very-long-chain alpha-carboxyacyl-CoA. ATP + Very-long-chain acyl-CoA + HCO3- <=> ADP + Orthophosphate + Very-long-chain alpha-carboxyacyl-CoA (R13256, EC 6.4.1.-). Catalysed by acetyl-CoA/propionyl-CoA/long-chain acyl-CoA carboxylase, biotin carboxylase, biotin carboxyl carrier protein: JT689_07550.
Prephytoene diphosphate <=> all-trans-Phytoene + Diphosphate (R07270, EC 2.5.1.32). Catalysed by 15-cis-phytoene synthase: JT689_07250, JT689_08115.
Enzyme N6-(dihydrolipoyl)lysine + NAD+ <=> Enzyme N6-(lipoyl)lysine + NADH + H+ (R07618, EC 1.8.1.4). Catalysed by dihydrolipoyl dehydrogenase: lpdA.

## Modules complete in this genome
Cysteine biosynthesis, serine => cysteine (M00021)
Tryptophan biosynthesis, chorismate => tryptophan (M00023)
C10-C20 isoprenoid biosynthesis, bacteria (M00364)
C10-C20 isoprenoid biosynthesis, archaea (M00365)
Threonine biosynthesis, aspartate => homoserine => threonine (M00018)
C5 isoprenoid biosynthesis, mevalonate pathway, archaea (M00849)
Heme biosynthesis, archaea, siroheme => heme (M00847)
Bacterioruberin biosynthesis, archaea, lycopene => bacterioruberin (M01041)

## Related pathways
Glycolysis / Gluconeogenesis; Citrate cycle (TCA cycle); Pentose phosphate pathway; Ascorbate and aldarate metabolism; Steroid biosynthesis; Ubiquinone and other terpenoid-quinone biosynthesis; Arginine biosynthesis; Purine metabolism; Alanine, aspartate and glutamate metabolism; Glycine, serine and threonine metabolism; Monobactam biosynthesis; Cysteine and methionine metabolism; Valine, leucine and isoleucine degradation; Valine, leucine and isoleucine biosynthesis; Lysine biosynthesis; Histidine metabolism; Tryptophan metabolism; Phenylalanine, tyrosine and tryptophan biosynthesis; Novobiocin biosynthesis; Cyanoamino acid metabolism; Starch and sucrose metabolism; Streptomycin biosynthesis; Polyketide sugar unit biosynthesis; Glycerophospholipid metabolism; alpha-Linolenic acid metabolism; Glyoxylate and dicarboxylate metabolism; Butanoate metabolism; Riboflavin metabolism; Pantothenate and CoA biosynthesis; Porphyrin metabolism; Terpenoid backbone biosynthesis; Carotenoid biosynthesis; Sesquiterpenoid and triterpenoid biosynthesis; Biosynthesis of various plant secondary metabolites
